1263761.3 (emmamglass/PATHGENN): Glycine, serine and threonine metabolism
Organism: Mycoplasmoides pneumoniae 39443
4 reactions and 5 genes.
The model file names no subsystems; reactions are grouped by the subsystem or pathway that their identifiers have in BiGG, VMH, KEGG or MetaCyc, so a group may be only a fragment of its pathway.
The model names genes by KEGG entries, such as mpj:MPNE_0452. These are probably homologs, not this organism's own genes.

1. dihydrolipoylprotein:NAD+ oxidoreductase (rxn30386_c), EC 1.8.1.4
   NAD + Dihydrolipolprotein <-> NADH + Lipoylprotein + H+  (cytosol)
   Genes: mpj:MPNE_0452

2. Creatine amidinohydrolase (rxn01142_c), EC 3.5.3.3
   Creatine + H2O -> Urea + Sarcosine  (cytosol)
   Genes: ptp:RCA23_c24450 or mamo:A6B35_32655

3. 5,10-Methylenetetrahydrofolate:glycine hydroxymethyltransferase (rxn38130_c), EC 2.1.2.1
   L-Serine + Tetrahydrofolate <-> H2O + Glycine + 5-10-Methylenetetrahydrofolate  (cytosol)
   Genes: mpm:MPNA5760

4. Aspartate-Semialdehyde Dehydrogenase (rxn33374_c), EC 1.2.1.11
   4-Phospho-L-aspartate + NADPH + H+ <-> L-Aspartate4-semialdehyde + NADP + Phosphate  (cytosol)
   Genes: kci:CKCE_0405

Genes: mpj:MPNE_0452, ptp:RCA23_c24450, mamo:A6B35_32655, mpm:MPNA5760, kci:CKCE_0405